# De Novo Triacylglycerol Biosynthesis TG(21:0/18:0/i-14:0) (SMP0035423, PW036325)

Organism: Homo sapiens
Category: Metabolic

## Reactions
1. NADH + Dihydroxyacetone phosphate + Hydrogen Ion => NAD + Glycerol 3-phosphate; enzyme: Glycerol-3-phosphate dehydrogenase [NAD(+)], cytoplasmic (GPD1)
2. Heneicosanoyl-CoA + Glycerol 3-phosphate => Coenzyme A + LPA(21:0/0:0); enzyme: Glycerol-3-phosphate acyltransferase 1, mitochondrial (GPAM)
3. Stearoyl-CoA + LPA(21:0/0:0) => Coenzyme A + PA(21:0/18:0); enzyme: 1-acyl-sn-glycerol-3-phosphate acyltransferase alpha (AGPAT1)
4. Water + PA(21:0/18:0) => DG(21:0/18:0/0:0) + Phosphate; enzyme: Phosphatidate phosphatase LPIN1 (LPIN1)
5. DG(21:0/18:0/0:0) + Isotetradecanoyl-CoA => Coenzyme A + TG(21:0/18:0/i-14:0); enzyme: Diacylglycerol O-acyltransferase 1 (DGAT1)

## Linked pathways
Glycolysis via Dihydroxyacetone phosphate

## Proteins
Glycerol-3-phosphate acyltransferase 1, mitochondrial (GPAM, Q9HCL2); Glycerol-3-phosphate dehydrogenase [NAD(+)], cytoplasmic (GPD1, P21695); 1-acyl-sn-glycerol-3-phosphate acyltransferase alpha (AGPAT1, Q99943); Diacylglycerol O-acyltransferase 1 (DGAT1, O75907); Phosphatidate phosphatase LPIN1 (LPIN1, Q14693)

## Metabolites
Coenzyme A; DG(21:0/18:0/0:0); Dihydroxyacetone phosphate; Glycerol 3-phosphate; Heneicosanoyl-CoA; Hydrogen Ion; Isotetradecanoyl-CoA; LPA(21:0/0:0); NAD; NADH; PA(21:0/18:0); Phosphate; Stearoyl-CoA; TG(21:0/18:0/i-14:0); Water

## Description
A triglyceride (TG, triacylglycerol, TAG, or triacylglyceride) is an ester derived from glycerol and three fatty acids. Triglycerides are the main constituents of body fat in humans and other animals, as well as vegetable fat. They are also present in the blood to enable the bidirectional transference of adipose fat and blood glucose from the liver, and are a major component of human skin oils. (Wikipedia) De novo biosynthesis of triglycerides is also known as the phosphatidic acid pathway, and it is mainly associated with the liver and adipose tissue. All membrane-localized enzymes are coloured dark green in the image. First, dihydroxyacetone phosphate (or glycerone phosphate) from glycolysis is used by the cytosolic enzyme glycerol-3-phosphate dehydrogenase [NAD(+)] to synthesize sn-glycerol 3-phosphate. Second, the mitochondrial outer membrane enzyme glycerol-3-phosphate acyltransferase esterifies an acyl-group to the sn-1 position of sn-glycerol 3-phosphate to form 1-acyl-sn-glycerol 3-phosphate (lysophosphatidic acid or LPA). The next three steps are localized to the endoplasmic reticulum membrane. The enzyme 1-acyl-sn-glycerol-3-phosphate acyltransferase converts LPA into phosphatidic acid (1,2-diacyl-sn-glycerol 3-phosphate) by esterifying an acyl-group to the sn-2 position of the glycerol backbone. Next, magnesium-dependent phosphatidate phosphatase catalyzes the conversion of phosphatidic acid into diacylglycerol. Last, the enzyme diacylglycerol O-acyltransferase synthesizes triacylglycerol from diacylglycerol and a fatty acyl-CoA.

## References
PMID 18238778, PMID 21873652, PMID 16214399, PMID 8944226, PMID 24549054, PMID 7772607, PMID 14702039, PMID 17974005